One subsystem of SRR9206322.asm1 (Gibbons-Lab/2021_microbiome_course_data), a genome-scale metabolic model of an organism or community that the file does not name: 55 reactions and 12 genes.
The model file names no subsystems; reactions are grouped by the subsystem or pathway that their identifiers have in BiGG, VMH, KEGG or MetaCyc, so a group may be only a fragment of its pathway.

- H2O + Nona 2 enoyl CoA <=> 3 Hydroxynonanoyl CoA in the cytosol. 3 hydroxyacyl CoA dehydratase  3 hydroxynonanoyl CoA, encoded by k141_28_9.
- 3 Hydroxynonanoyl CoA + NAD+ => 3 Oxononanoyl CoA + H+ + NADH in the cytosol. 3 hydroxyacyl CoA dehydrogenase  3 oxononaryl CoA, encoded by k141_9_98.
- 6 acetylthiohex 2 enoyl CoA + H2O <=> 3 Hydroxy 6 acetylthiohexanoyl CoA in the cytosol. 3 hydroxyacyl CoA dehydratase  3 hydroxy 6 acetylthiohexanoyl CoA, encoded by k141_28_9.
- 3 Hydroxy 6 acetylthiohexanoyl CoA + NAD+ => 3 Oxo 6 acetylthiohexanoyl CoA + H+ + NADH in the cytosol. 3 hydroxyacyl CoA dehydrogenase  3 oxo 6acetylthiohexanoyl CoA, encoded by k141_9_98.
- 3 hydroxy 11Z octadecenyl CoA <=> H2O + Trans cis octadeca 2 11 dienoyl CoA in the cytosol. 3 hydroxyacyl CoA dehydratase  3 hydroxy  11Z  octadecenyl CoA, encoded by k141_28_9.
- FAD + Vaccenyl coenzyme A <=> FADH2 + Trans cis octadeca 2 11 dienoyl CoA in the cytosol. Acyl CoA dehydrogenase  vaccenyl CoA, no gene assigned.
- S 3 hydroxy 7Z tetradecenyl CoA <=> H2O + Trans cis tetradeca 2 7 dienoyl CoA in the cytosol. 3 hydroxyacyl CoA dehydratase  3 hydroxy  7Z  tetradecenyl CoA, encoded by k141_28_9.
- S 3 hydroxy 5Z dodedecenyl CoA <=> Trans cis dodedeca 2 5 dienoyl CoA + H2O in the cytosol. 3 hydroxyacyl CoA dehydratase  3 hydroxy  5Z  dodedecenyl CoA, encoded by k141_28_9.
- 3-hydroxy-(5Z)-dodecenoyl-CoA <=> H2O + Trans cis tetradeca 2 5 dienoyl CoA in the cytosol. 3 hydroxyacyl CoA dehydratase  3 hydroxy  5Z  tetradecenyl CoA, encoded by k141_28_9.
- S 3 hydroxy 5Z 8Z tetradecedienyl CoA <=> H2O + Trans cis cis tetradec 2 5 8 trienoyl CoA in the cytosol. 3 hydroxyacyl CoA dehydratase  3 hydroxy  5Z 8Z  tetradec dienyl CoA, encoded by k141_28_9.
- S 3 hydroxy 6Z dodedecenyl CoA <=> Trans cis dodedec 2 6 dienoyl CoA + H2O in the cytosol. 3 hydroxyacyl CoA dehydratase  3 hydroxy  6Z  dodedecenyl CoA, encoded by k141_28_9.
- 3 Hydroxy 4Z decenoyl CoA <=> 2 trans 4 cis decadienoyl CoA + H2O in the cytosol. 3 hydroxyacyl CoA dehydratase  3 hydroxy  4Z  decenyl CoA, encoded by k141_28_9.
- H2O + Linoleic coenzyme A => CoA + H+ + Linoleic acid (all cis C18:2) n-6 in the cytosol. Linoleoyl-CoA hydrolase (18:2(9Z,12Z)) (EC 3.1.2.2), no gene assigned.
- ATP + CoA + Tetradecenoate (n-C14:1) => AMP + Diphosphate + Tetradecenoyl-CoA (n-C14:1CoA) in the cytosol. Fatty acid  CoA ligase  tetradecenoate (EC 6.2.1.3), encoded by k141_15_63 or k141_17_35 or k141_22_77 or k141_39_172 or k141_84_7.
- ATP [cytosol] + CoA [cytosol] + H+ [periplasm] + Vaccenic acid [periplasm] => AMP [cytosol] + H+ [cytosol] + Diphosphate [cytosol] + Vaccenyl coenzyme A [cytosol]. Fatty acid CoA ligase  octadecenoate transport via vectoral Co A coupling, encoded by k141_22_77 or k141_47_81.
- H2O + Vaccenyl coenzyme A => CoA + H+ + Vaccenic acid in the cytosol. Palmitoyl Coenzyme A Hydrolase, no gene assigned.
- ATP + CoA + Hexanoate (n-C6:0) => AMP + Hexanoyl-CoA (n-C6:0CoA) + Diphosphate in the cytosol. Fatty acid  CoA ligase  hexanoate, encoded by k141_22_77.
- ATP [cytosol] + CoA [cytosol] + H+ [periplasm] + Heptanoate [periplasm] => AMP [cytosol] + H+ [cytosol] + Heptanoyl-COA [cytosol] + Diphosphate [cytosol]. Fatty acid  CoA ligase  heptanoate transport via vectoral Co A coupling, encoded by k141_22_77 or k141_47_81.
- FAD + Heptanoyl-COA + 2 H+ <=> FADH2 + Hep 2 enoyl CoA in the cytosol. Acyl CoA dehydrogenase  heptanoyl CoA, no gene assigned.
- H2O + Hep 2 enoyl CoA <=> 3 Hydroxyheptanoyl CoA in the cytosol. 3 hydroxyacyl CoA dehydratase  3 hydroxyheptanoyl CoA, encoded by k141_28_9.
- 3 Hydroxyheptanoyl CoA + NAD+ => 3 oxoheptanoyl CoA + H+ + NADH in the cytosol. 3 hydroxyacyl CoA dehydrogenase   3 oxoheptaryl CoA, encoded by k141_9_98.
- 3 oxoheptanoyl CoA + CoA => Acetyl-CoA + Pentanoyl-CoA in the cytosol. Acetyl CoA C acyltransferase  3 oxoheptaryl CoA, no gene assigned.
- Acetyl-CoA + 8 H+ + 3 Malonyl CoA + 6 NADPH => 3 CO2 + 4 CoA + 2 H2O + 6 NADP+ + Octanoate (n-C8:0) in the cytosol. Fatty acid synthase  n C80   lumped reaction (EC 2.3.1.85), encoded by k141_14_59.
- 3 H+ + Malonyl CoA + 2 NADPH + Octanoate (n-C8:0) => CO2 + CoA + Decanoate (n-C10:0) + H2O + 2 NADP+ in the cytosol. Fatty acid synthase  n C100 (EC 2.3.1.85), encoded by k141_14_59.
- Decanoate (n-C10:0) + 3 H+ + Malonyl CoA + 2 NADPH => CO2 + CoA + Dodecanoate (n-C12:0) + H2O + 2 NADP+ in the cytosol. Fatty acid synthase  n C120 (EC 2.3.1.85), encoded by k141_14_59.
- Dodecanoate (n-C12:0) + 3 H+ + Malonyl CoA + 2 NADPH => CO2 + CoA + H2O + 2 NADP+ + Tetradecanoate (n-C14:0) in the cytosol. Fatty acid synthase  n C140 (EC 2.3.1.85), encoded by k141_14_59 or k141_7_98.
- 3 H+ + Malonyl CoA + 2 NADPH + Tetradecanoate (n-C14:0) => CO2 + CoA + H2O + Hexadecanoate (n-C16:0) + 2 NADP+ in the cytosol. Fatty acid synthase  n C160 (EC 2.3.1.85), encoded by k141_14_59.
- 3 H+ + Hexadecanoate (n-C16:0) + Malonyl CoA + 2 NADPH => CO2 + CoA + H2O + 2 NADP+ + Octadecanoate (n-C18:0) in the cytosol. Fatty acid synthase  n C180 (EC 2.3.1.85), encoded by k141_14_59.
- 4 H+ + Hexadecanoate (n-C16:0) + Malonyl CoA + 3 NADPH + O2 => CO2 + CoA + 3 H2O + 3 NADP+ + Octadecenoate (n-C18:1) in the cytosol. Fatty acid synthase  n C181, encoded by k141_14_59.
- 4 H+ + Malonyl CoA + 3 NADPH + O2 + Tetradecanoate (n-C14:0) => CO2 + CoA + 3 H2O + Hexadecenoate (n-C16:1) + 3 NADP+ in the cytosol. Fatty acid synthase  n C161, encoded by k141_14_59.
- ATP + CoA + Dodecanoate (n-C12:0) => AMP + Dodecanoyl-CoA (n-C12:0CoA) + Diphosphate in the cytosol. Long-Chain-Fatty-Acid Coenzyme A Ligase, encoded by k141_17_35 or k141_22_77 or k141_39_172 or k141_84_7.
- H2O + Pentanoyl-CoA => CoA + H+ + Pentanoate in the cytosol. Fatty acid CoA thioesterase  pentanoate, no gene assigned.
- ATP + CoA + Pentanoate => AMP + Diphosphate + Pentanoyl-CoA in the cytosol. Fatty acid  CoA ligase  pentanoate, encoded by k141_22_77.
- H2O + Heptanoyl-COA => CoA + H+ + Heptanoate in the cytosol. Fatty acid CoA thioesterase  heptanoate, no gene assigned.
- ATP + CoA + Heptanoate => AMP + Heptanoyl-COA + Diphosphate in the cytosol. Acyl-CoA synthetase (7:0), encoded by k141_17_35 or k141_22_77.
- ATP [cytosol] + CoA [cytosol] + H+ [periplasm] + 5 phenylvaleric acid [periplasm] => AMP [cytosol] + H+ [cytosol] + Diphosphate [cytosol] + Phenyl Pentanoyl CoA Phe C50CoA [cytosol]. Fatty acid  CoA ligase  Phenyl pentanoate transport via vectoral Co A coupling, encoded by k141_22_77 or k141_47_81.
- FAD + Phenyl Pentanoyl CoA Phe C50CoA + 2 H+ <=> FADH2 + Phenyl pent 2 enoyl CoA in the cytosol. Acyl CoA dehydrogenase  Phenylpentanoyl CoA, no gene assigned.
- ATP [cytosol] + CoA [cytosol] + H+ [periplasm] + 6 Phenylhexanoic acid [periplasm] => AMP [cytosol] + H+ [cytosol] + Phenyl Hexanoyl CoA Phe C160CoA [cytosol] + Diphosphate [cytosol]. Fatty acid  CoA ligase  Phenyl hexanoate transport via vectoral Co A coupling, encoded by k141_22_77 or k141_47_81.
- FAD + Phenyl Hexanoyl CoA Phe C160CoA + 2 H+ <=> FADH2 + Phenyl hexa 2 enoyl CoA in the cytosol. Acyl CoA dehydrogenase  Phenylhexanoyl CoA, no gene assigned.
- ATP [cytosol] + CoA [cytosol] + H+ [periplasm] + 7 Phenylheptanoic acid [periplasm] => AMP [cytosol] + H+ [cytosol] + Phenyl Heptanoyl CoA Phe C70CoA [cytosol] + Diphosphate [cytosol]. Fatty acid  CoA ligase  Phenyl heptanoate transport via vectoral Co A coupling, encoded by k141_22_77 or k141_47_81.
- FAD + Phenyl Heptanoyl CoA Phe C70CoA + 2 H+ <=> FADH2 + Phenyl hepta 2 enoyl CoA in the cytosol. Acyl CoA dehydrogenase  Phenylheptanoyl CoA, no gene assigned.
- ATP [cytosol] + CoA [cytosol] + H+ [periplasm] + 8 Phenyloctanoic acid [periplasm] => AMP [cytosol] + H+ [cytosol] + Phenyl Octanoyl CoA Phe C80CoA [cytosol] + Diphosphate [cytosol]. Fatty acid  CoA ligase  Phenyl octanoate transport via vectoral Co A coupling, encoded by k141_22_77 or k141_47_81.
- FAD + Phenyl Octanoyl CoA Phe C80CoA + 2 H+ <=> FADH2 + Phenyl octa 2 enoyl CoA in the cytosol. Acyl CoA dehydrogenase  Phenyloctanoyl CoA, no gene assigned.
- 3 hydroxy 11Z octadecenyl CoA + NAD+ => 3 oxo 11Z octadecenyl CoA + H+ + NADH in the cytosol. 3 hydroxyacyl CoA dehydrogenase  3 oxo  11Z  octadecenyl CoA, encoded by k141_9_98.
- 3 oxo 11Z octadecenyl CoA + CoA => Acetyl-CoA + Hexadecenoyl-CoA (n-C16:1CoA) in the cytosol. Acetyl CoA C acyltransferase  cis hexadec 9 enoyl CoA, no gene assigned.
- S 3 hydroxy 7Z tetradecenyl CoA + NAD+ => 3 oxo 7Z tetradecenyl CoA + H+ + NADH in the cytosol. 3 hydroxyacyl CoA dehydrogenase  3 oxo  7Z  tetradecenyl CoA, encoded by k141_9_98.
- S 3 hydroxy 5Z dodedecenyl CoA + NAD+ => 3 oxo 5Z dodedecenyl CoA + H+ + NADH in the cytosol. 3 hydroxyacyl CoA dehydrogenase  3 oxo  5Z  dodedecenyl CoA, encoded by k141_9_98.
- 3-hydroxy-(5Z)-dodecenoyl-CoA + NAD+ => 3 oxo 5Z tetradecenyl CoA + H+ + NADH in the cytosol. 3 hydroxyacyl CoA dehydrogenase  3 oxo  5Z  tetradecenyl CoA, encoded by k141_9_98.
- S 3 hydroxy 5Z 8Z tetradecedienyl CoA + NAD+ => 3 oxo 5Z 8Z tetradec dienyl CoA + H+ + NADH in the cytosol. 3 hydroxyacyl CoA dehydrogenase  3 oxo  5Z 8Z  tetradec dienyl CoA, encoded by k141_9_98.
- S 3 hydroxy 6Z dodedecenyl CoA + NAD+ => 3 oxo 6Z dodedecenyl CoA + H+ + NADH in the cytosol. 3 hydroxyacyl CoA dehydrogenase  3 oxo  6Z  dodedecenyl CoA, encoded by k141_9_98.
- 3 Hydroxy 4Z decenoyl CoA + NAD+ => 3 oxo 4Z decenoyl CoA + H+ + NADH in the cytosol. 3 hydroxyacyl CoA dehydrogenase  3 oxo  4Z  decenyl CoA, encoded by k141_9_98.
- H+ + Malonyl CoA => Acetyl-CoA + CO2 in the cytosol. Malonyl-CoA Decarboxylase cytoplasmic (EC 4.1.1.9), encoded by k141_84_162 and k141_91_157.
- H2O + Phosphatidylethanolamine (dioctadecanoyl, n-C18:0) => 2-Acyl-sn-glycero-3-phosphoethanolamine (n-C18:0) + H+ + Octadecanoate (n-C18:0) in the cytosol. PLIPA1E180 (EC 3.1.1.32), no gene assigned.
- H2O + Nonanoyl CoA => CoA + H+ + Nonanoate in the cytosol. Fatty acid CoA thioesterase  nonanoate, no gene assigned.
- ATP + CoA + Nonanoate => AMP + Nonanoyl CoA + Diphosphate in the cytosol. Fatty acid  CoA ligase  nonanoic acid, encoded by k141_22_77.

Subsystem: Fatty Acid Metabolism